Cardiolipin Biosynthesis CL(14:0/18:1(11Z)/18:1(11Z)/18:1(11Z)) (SMP0008407, PW009265)

Organism: Saccharomyces cerevisiae
Category: Metabolite Pathway / Metabolic

Description:
The biosynthesis of cardiolipin (CL) begins in the endoplasmic reticulum. Glycerone phosphate interacts with an NADPH resulting in the release of NADP and glycerol 3-phosphate. Glycerol 3-phosphate reacts with glycerol-3-phosphate O-acyltransferase resulting in the release of 1-acyl-sn-glycerol 3-phosphate (lysophosphatidic acid or LysoPA). The resulting compound reacts with an acyl-CoA via lysophosphatidate acyltransferase, resulting in the release of a phosphatidic acid (PA or 1,2-diacyl-sn-glycerol 3-phosphate). Phosphatidic acid is transported to the mitochondrial outer membrane. Once in, it gets transported into the mitochondrial inner membrane. The phosphatidic acid reacts with cytidine triphosphate through a phosphatidate cytidyltransferase resulting in the release of a CDP-diacylglycerol (CDP-DG). The resulting compound reacts with a glycerol 3-phosphate through a CDP-diacylglycerol-glycerol-3-phosphate 3-phosphatidyltransferase resulting in the release of cytidine monophosphate and phosphatidylglycerophosphate (PGP). PGP reacts with phosphatidylglycerophosphatase GEP4 resulting in the release of phosphatidylglycerol (PG). PG reacts with a CDP-DG through a cardiolipin synthase resulting in the release of CL and cytidine monophosphate. Cardiolipin remodelling begins with the removal of an acyl chain to form 1-monolysocardiolipin (1-MLCL) via the lipase Cld1p. This is followed by the enzyme Taz1p transferring an acyl chain from a phospholipid (e.g. phosphatidylcholine) to reform cardiolipin.

Steps:
1. Hydrogen Ion + Glycerone phosphate + NADPH => NADP + Glycerol 3-phosphate
2. (2E)-Hexadecenoyl-CoA + Glycerol 3-phosphate => Coenzyme A + 1-palmitoylglycerol 3-phosphate; catalyst: Glycerol-3-phosphate O-acyltransferase (GPT2, SCT1)
3. Palmityl-CoA + 1-palmitoylglycerol 3-phosphate => Coenzyme A + PA(14:0/18:1(11Z)); catalyst: oleoyl-CoA: lysophosphatidate acyltransferase (LOA1, ALE1, TGL4, SLC1, TGL5)
4. Transport: PA(14:0/18:1(11Z)) [Mitochondrial Outer Membrane] => PA(14:0/18:1(11Z)) [Inner Membrane]; transporter: Ups1/Mdm35p heterodimer (UPS1, MDM35)
5. Transport: PA(14:0/18:1(11Z)) [Endoplasmic Reticulum] => PA(14:0/18:1(11Z)) [Mitochondrial Outer Membrane]; transporter: ERMES COMPLEX (MMM1, MDM12, MDM10, MDM34)
6. Cytidine triphosphate + Hydrogen Ion + PA(14:0/18:1(11Z)) => CDP-DG(14:0/18:1(11Z)) + Pyrophosphate; catalyst: Phosphatidate cytidylyltransferase (CDS1, TAM41); EC 2.7.7.41
7. CDP-DG(14:0/18:1(11Z)) + Glycerol 3-phosphate => Cytidine monophosphate + Hydrogen Ion + PGP(14:0/18:1(11Z)); catalyst: CDP-diacylglycerol--glycerol-3-phosphate 3-phosphatidyltransferase (PGS1); EC 2.7.8.5
8. Water + PGP(14:0/18:1(11Z)) => Phosphate + PG(14:0/18:1(11Z)); catalyst: Phosphatidylglycerophosphatase GEP4, mitochondrial (GEP4); EC 3.1.3.27
9. CDP-DG(18:1(11Z)/18:1(11Z)) + PG(14:0/18:1(11Z)) => Cytidine monophosphate + Hydrogen Ion + CL(14:0/18:1(11Z)/18:1(11Z)/18:1(11Z)); catalyst: Cardiolipin synthase (CMP-forming) (CRD1); EC 2.7.8.41
10. CL(14:0/18:1(11Z)/18:1(11Z)/18:1(11Z)) => CL(14:0/18:1(11Z)/18:1(11Z)/18:1(11Z)) (the change is not specified)
11. CL(14:0/18:1(11Z)/18:1(11Z)/18:1(11Z)) => 1-MLCL(0:0/16:0/16:0/16:0); catalyst: lipase Cldp1 (CENPK1137D_3078)
12. 1-MLCL(0:0/16:0/16:0/16:0) => 2-MLCL(16:0/16:0/16:0/0:0)
13. 2-MLCL(16:0/16:0/16:0/0:0) => 2-MLCL(16:0/16:0/16:0/0:0) (the change is not specified)
14. 2-MLCL(16:0/16:0/16:0/0:0) => CL(14:0/18:1(11Z)/18:1(11Z)/18:1(11Z)); catalyst: transacylase Taz1p (CENPK1137D_1833)

Proteins:
Glycerol-3-phosphate O-acyltransferase 2 (GPT2, P36148); Glycerol-3-phosphate O-acyltransferase 1 (SCT1, P32784); acyl-CoA:lyso-phospholipid acyltransferase (ALE1, Q08548); Probable 1-acyl-sn-glycerol-3-phosphate acyltransferase (SLC1, P33333); Lipase 4 (TGL4, P36165); Lysophosphatidic acid:oleoyl-CoA acyltransferase 1 (LOA1, Q06508); Lipase 5 (TGL5, Q12043); CDP-diacylglycerol--glycerol-3-phosphate 3-phosphatidyltransferase (PGS1, P25578); Phosphatidate cytidylyltransferase, mitochondrial (TAM41, P53230); Phosphatidylglycerophosphatase GEP4, mitochondrial (GEP4, P38812); Protein UPS1, mitochondrial (UPS1, Q05776); Mitochondrial distribution and morphology protein 34 (MDM34, P53083); Phosphatidate cytidylyltransferase (CDS1, P38221); Mitochondrial distribution and morphology protein 35 (MDM35, O60200); Maintenance of mitochondrial morphology protein 1 (MMM1, P41800); Mitochondrial distribution and morphology protein 10 (MDM10, P18409); Mitochondrial distribution and morphology protein 12 (MDM12, Q92328); Cardiolipin synthase (CMP-forming) (CRD1, Q07560); lipase Cldp1 (CENPK1137D_3078, N1P9W4); transacylase Taz1p (CENPK1137D_1833, N1NWI7)

Metabolites:
(2E)-Hexadecenoyl-CoA; 1-MLCL(0:0/16:0/16:0/16:0); 1-palmitoylglycerol 3-phosphate; 2-MLCL(16:0/16:0/16:0/0:0); CDP-DG(14:0/18:1(11Z)); CDP-DG(18:1(11Z)/18:1(11Z)); CL(14:0/18:1(11Z)/18:1(11Z)/18:1(11Z)); Coenzyme A; Cytidine monophosphate; Cytidine triphosphate; Glycerol 3-phosphate; Glycerone phosphate; Hydrogen Ion; NADP; NADPH; PA(14:0/18:1(11Z)); PG(14:0/18:1(11Z)); PGP(14:0/18:1(11Z)); Palmityl-CoA; Phosphate; Pyrophosphate; Water

References:
PMID 8196651, PMID 7961476, PMID 15210723, PMID 7476212, PMID 8789261, PMID 9169874, PMID 11544256, PMID 8196765, PMID 24374639, PMID 7608137, PMID 1332308, PMID 8972579, PMID 8203164